Isoquinoline alkaloid biosynthesis in Coprothermobacter proteolyticus (strain ATCC 35245 / DSM 5265 / BT)
Subsystem of Path2Models BMID000000140838, a genome-scale metabolic model of Coprothermobacter proteolyticus (strain ATCC 35245 / DSM 5265 / BT). It holds 2 reactions and 1 gene.
The model assigns no subsystems; reactions are grouped by the KEGG pathway of their KEGG reaction, so a group may be only a fragment of its pathway. Arrows are two-way because the pipeline did not curate directions.

1. L-tyrosine:2-oxoglutarate aminotransferase (MNXR32524_i), EC 2.6.1.1, 2.6.1.5, 2.6.1.57, 2.6.1.9
   2-oxoglutarate + L-tyrosine zwitterion ⇌ 3-(4-hydroxyphenyl)pyruvate + L-glutamate  (intracellular)
   Genes: COPRO5265_0279
   KEGG R00734

2. L-Tyrosine:oxygen oxidoreductase (deaminating) (MNXR14134_i), EC 1.4.3.2
   H(+) + H2O + dioxygen + L-tyrosine zwitterion ⇌ H(+) + NH4(+) + 3-(4-hydroxyphenyl)pyruvate + hydrogen peroxide  (intracellular)
   Genes: COPRO5265_0279
   KEGG R00729